Butanoate metabolism in Coprococcus nov ERR2230098
Subsystem of AGORA2 Coprococcus nov ERR2230098, a genome-scale metabolic model of Coprococcus nov ERR2230098, version 2.01. It holds 7 reactions and 18 genes.

1. 3-hydroxybutyryl-CoA dehydratase, EC 4.2.1.55
   4-Hydroxybutyryl-CoA <=> 3-Butenoyl-CoA + H2O  (cytosol)
   Genes: ERR2230098.contigs.RAST.CDS.2566 or ERR2230098.contigs.RAST.CDS.3430
   MetaNetX MNXR9004

2. Vinylacetyl-CoA delta3-delta2-isomerase, EC 5.3.3.3
   3-Butenoyl-CoA <=> crotonoyl-CoA(4-)  (cytosol)
   Genes: ERR2230098.contigs.RAST.CDS.2566 or ERR2230098.contigs.RAST.CDS.3430
   MetaNetX MNXR6253

3. acyl-CoA dehydrogenase (butanoyl-CoA), EC 1.3.8.1
   crotonoyl-CoA(4-) + H+ + NADH <=> Butanoyl-CoA + NAD+  (cytosol)
   Genes: ERR2230098.contigs.RAST.CDS.3448 or ERR2230098.contigs.RAST.CDS.3215 or ERR2230098.contigs.RAST.CDS.2674 or ERR2230098.contigs.RAST.CDS.2577 or ERR2230098.contigs.RAST.CDS.3196 or ERR2230098.contigs.RAST.CDS.2572 or ERR2230098.contigs.RAST.CDS.912
   MetaNetX MNXR410

4. butyrate---acetoacetate CoA-transferase, EC 2.8.3.9
   Acetoacetate + Butanoyl-CoA <=> Acetoacetyl-CoA + Butyrate  (cytosol)
   Genes: ERR2230098.contigs.RAST.CDS.3412 or ERR2230098.contigs.RAST.CDS.3522
   MetaNetX MNXR8348

5. Acetyl-CoA:acetoacetyl-CoA transferase, reversible, EC 2.8.3.8
   Acetoacetyl-CoA + Acetate <=> Acetoacetate + Acetyl-CoA  (cytosol)
   Genes: unknown gene and (ERR2230098.contigs.RAST.CDS.1835 or ERR2230098.contigs.RAST.CDS.2260 or ERR2230098.contigs.RAST.CDS.2843)
   MetaNetX MNXR340

6. Acetyl-CoA:butyrate-CoA transferase, reversible, EC 2.8.3.8
   Acetate + Butanoyl-CoA <=> Acetyl-CoA + Butyrate  (cytosol)
   Genes: (ERR2230098.contigs.RAST.CDS.2260 or ERR2230098.contigs.RAST.CDS.1835 or ERR2230098.contigs.RAST.CDS.2843) and unknown gene
   MetaNetX MNXR980

7. acetoacetyl-CoA reductase reversible
   Acetoacetyl-CoA + H+ + NADPH => (S)-3-hydroxybutanoyl-CoA(4-) + NADP+  (cytosol)
   Genes: ERR2230098.contigs.RAST.CDS.1908 or ERR2230098.contigs.RAST.CDS.488 or ERR2230098.contigs.RAST.CDS.1629 or ERR2230098.contigs.RAST.CDS.2686

Genes: ERR2230098.contigs.RAST.CDS.2566, ERR2230098.contigs.RAST.CDS.3430, ERR2230098.contigs.RAST.CDS.1835, ERR2230098.contigs.RAST.CDS.2260, ERR2230098.contigs.RAST.CDS.2843, ERR2230098.contigs.RAST.CDS.3448, ERR2230098.contigs.RAST.CDS.3215, ERR2230098.contigs.RAST.CDS.2674, ERR2230098.contigs.RAST.CDS.2577, ERR2230098.contigs.RAST.CDS.3196, ERR2230098.contigs.RAST.CDS.2572, ERR2230098.contigs.RAST.CDS.912, ERR2230098.contigs.RAST.CDS.3412, ERR2230098.contigs.RAST.CDS.3522, ERR2230098.contigs.RAST.CDS.1908, ERR2230098.contigs.RAST.CDS.488, ERR2230098.contigs.RAST.CDS.1629, ERR2230098.contigs.RAST.CDS.2686